Andres (Talon-Jost/SynCom): chitin degradation to ethanol
Organism: an organism or community that the file does not name
6 reactions and 8 genes.

- H+ + Oxaloacetate -> CO2 + Pyruvate in the cytosol. oxaloacetate carboxy-lyase (pyruvate-forming) (EC 4.1.1.112, 4.1.1.3, 7.2.4.2), encoded by gnl_DSMZ_unitig_0_quiver_consensus_6969781_6967994 or gnl_DSMZ_unitig_0_quiver_consensus_521576_522781.
- ATP + CoA + Acetate -> PPi + H+ + AMP + Acetyl-CoA in the cytosol. Acetate:CoA ligase (AMP-forming) (EC 6.2.1.1), encoded by gnl_DSMZ_unitig_0_quiver_consensus_3045587_3047449 or gnl_DSMZ_unitig_0_quiver_consensus_3622941_3621409 or gnl_DSMZ_unitig_0_quiver_consensus_4134854_4136794 or gnl_DSMZ_unitig_0_quiver_consensus_5189899_5187956 or gnl_DSMZ_unitig_0_quiver_consensus_6034804_6036738.
- H2O + Glyoxalate + Acetyl-CoA -> H+ + CoA + L-Malate in the cytosol. acetyl-CoA:glyoxylate C-acetyltransferase (thioester-hydrolysing, carboxymethyl-forming) (EC 2.3.3.9, 4.1.3.2), encoded by gnl_DSMZ_unitig_0_quiver_consensus_6444501_6446663.
- NAD + L-Malate -> CO2 + Pyruvate + NADH in the cytosol. (S)-malate:NAD+ oxidoreductase (decarboxylating) (EC 1.1.1.38), encoded by gnl_DSMZ_unitig_0_quiver_consensus_521576_522781.
- ATP + Acetate -> PPi + Acetyl adenylate in the cytosol. ATP:acetate adenylyltransferase (EC 6.2.1.1), encoded by gnl_DSMZ_unitig_0_quiver_consensus_3045587_3047449 or gnl_DSMZ_unitig_0_quiver_consensus_3622941_3621409 or gnl_DSMZ_unitig_0_quiver_consensus_4134854_4136794 or gnl_DSMZ_unitig_0_quiver_consensus_5189899_5187956 or gnl_DSMZ_unitig_0_quiver_consensus_6034804_6036738.
- CoA + Acetyl adenylate -> H+ + AMP + Acetyl-CoA in the cytosol. acetyl adenylate:CoA acetyltransferase (EC 6.2.1.1), encoded by gnl_DSMZ_unitig_0_quiver_consensus_3045587_3047449 or gnl_DSMZ_unitig_0_quiver_consensus_3622941_3621409 or gnl_DSMZ_unitig_0_quiver_consensus_4134854_4136794 or gnl_DSMZ_unitig_0_quiver_consensus_5189899_5187956 or gnl_DSMZ_unitig_0_quiver_consensus_6034804_6036738.